One subsystem of output_orthofinder_from_LF82 (PaulineGHG/aucomana), a genome-scale metabolic model of an organism or community that the file does not name: 3 reactions and 3 genes.

- D-glycerate + ATP → H+ + 2-phospho-D-glycerate + ADP in the cytosol. glycerate kinase 1, encoded by SF3161.
- H+ + 2 glyoxylate → CO2 + tartronate semialdehyde in the cytosol. glyoxylate carboligase, encoded by SF0446.
- D-glycerate + NAD+ ⇌ H+ + tartronate semialdehyde + NADH in the cytosol. 2-hydroxy-3-oxopropionate reductase, encoded by SF3162.

Genes: SF3161, SF0446, SF3162

Subsystem: glycolate and glyoxylate degradation I